The Consensus Genome-Scale Metabolic Model of Yeast (rpazuki/Organisms-Of-Interest): Glycerolipid metabolism (part 3 of 3)
Organism: an organism or community that the file does not name
327 reactions and 19 genes.

- H2O + 1,2-diacylglycerol 3-diphosphate (1-16:1, 2-16:1) -> phosphate + phosphatidate (1-16:1, 2-16:1) + H+ in the vacuolar membrane. DGPP phosphatase (1-16:1, 2-16:1), vacuolar membrane (EC 3.1.3.4, 3.1.3.81), encoded by YDR284C [Fusarium_graminearum@Seq_3049]. PMID 22345606.
- H2O + phosphatidate (1-16:1, 2-16:1) -> phosphate + diglyceride (1-16:1, 2-16:1) in the vacuolar membrane. PA phosphatase (1-16:1, 2-16:1), vacuolar membrane (EC 3.1.3.4, 3.1.3.81), encoded by YDR284C [Fusarium_graminearum@Seq_3049]. PMID 22345606.
- H2O + 1,2-diacylglycerol 3-diphosphate (1-18:0, 2-16:1) -> phosphate + phosphatidate (1-18:0, 2-16:1) + H+ in the vacuolar membrane. DGPP phosphatase (1-18:0, 2-16:1), vacuolar membrane (EC 3.1.3.4, 3.1.3.81), encoded by YDR284C [Fusarium_graminearum@Seq_3049]. PMID 22345606.
- H2O + phosphatidate (1-18:0, 2-16:1) -> phosphate + diglyceride (1-18:0, 2-16:1) in the vacuolar membrane. PA phosphatase (1-18:0, 2-16:1), vacuolar membrane (EC 3.1.3.4, 3.1.3.81), encoded by YDR284C [Fusarium_graminearum@Seq_3049]. PMID 22345606.
- H2O + 1,2-diacylglycerol 3-diphosphate (1-18:1, 2-16:1) -> phosphate + phosphatidate (1-18:1, 2-16:1) + H+ in the vacuolar membrane. DGPP phosphatase (1-18:1, 2-16:1), vacuolar membrane (EC 3.1.3.4, 3.1.3.81), encoded by YDR284C [Fusarium_graminearum@Seq_3049]. PMID 22345606.
- H2O + phosphatidate (1-18:1, 2-16:1) -> phosphate + diglyceride (1-18:1, 2-16:1) in the vacuolar membrane. PA phosphatase (1-18:1, 2-16:1), vacuolar membrane (EC 3.1.3.4, 3.1.3.81), encoded by YDR284C [Fusarium_graminearum@Seq_3049]. PMID 22345606.
- H2O + 1,2-diacylglycerol 3-diphosphate (1-16:0, 2-18:1) -> phosphate + phosphatidate (1-16:0, 2-18:1) + H+ in the vacuolar membrane. DGPP phosphatase (1-16:0, 2-18:1), vacuolar membrane (EC 3.1.3.4, 3.1.3.81), encoded by YDR284C [Fusarium_graminearum@Seq_3049]. PMID 22345606.
- H2O + phosphatidate (1-16:0, 2-18:1) -> phosphate + diglyceride (1-16:0, 2-18:1) in the vacuolar membrane. PA phosphatase (1-16:0, 2-18:1), vacuolar membrane (EC 3.1.3.4, 3.1.3.81), encoded by YDR284C [Fusarium_graminearum@Seq_3049]. PMID 22345606.
- H2O + 1,2-diacylglycerol 3-diphosphate (1-16:1, 2-18:1) -> phosphate + phosphatidate (1-16:1, 2-18:1) + H+ in the vacuolar membrane. DGPP phosphatase (1-16:1, 2-18:1), vacuolar membrane (EC 3.1.3.4, 3.1.3.81), encoded by YDR284C [Fusarium_graminearum@Seq_3049]. PMID 22345606.
- H2O + phosphatidate (1-16:1, 2-18:1) -> phosphate + diglyceride (1-16:1, 2-18:1) in the vacuolar membrane. PA phosphatase (1-16:1, 2-18:1), vacuolar membrane (EC 3.1.3.4, 3.1.3.81), encoded by YDR284C [Fusarium_graminearum@Seq_3049]. PMID 22345606.
- H2O + 1,2-diacylglycerol 3-diphosphate (1-18:0, 2-18:1) -> phosphate + phosphatidate (1-18:0, 2-18:1) + H+ in the vacuolar membrane. DGPP phosphatase (1-18:0, 2-18:1), vacuolar membrane (EC 3.1.3.4, 3.1.3.81), encoded by YDR284C [Fusarium_graminearum@Seq_3049]. PMID 22345606.
- H2O + phosphatidate (1-18:0, 2-18:1) -> phosphate + diglyceride (1-18:0, 2-18:1) in the vacuolar membrane. PA phosphatase (1-18:0, 2-18:1), vacuolar membrane (EC 3.1.3.4, 3.1.3.81), encoded by YDR284C [Fusarium_graminearum@Seq_3049]. PMID 22345606.
- H2O + 1,2-diacylglycerol 3-diphosphate (1-18:1, 2-18:1) -> phosphate + phosphatidate (1-18:1, 2-18:1) + H+ in the vacuolar membrane. DGPP phosphatase (1-18:1, 2-18:1), vacuolar membrane (EC 3.1.3.4, 3.1.3.81), encoded by YDR284C [Fusarium_graminearum@Seq_3049]. PMID 22345606.
- H2O + phosphatidate (1-18:1, 2-18:1) -> phosphate + diglyceride (1-18:1, 2-18:1) in the vacuolar membrane. PA phosphatase (1-18:1, 2-18:1), vacuolar membrane (EC 3.1.3.4, 3.1.3.81), encoded by YDR284C [Fusarium_graminearum@Seq_3049]. PMID 22345606.
- H2O + 1-acyl-sn-glycerol 3-phosphate (16:0) -> phosphate + 1-monoglyceride (16:0) in the vacuolar membrane. lysoPA phosphatase (16:0), vacuolar membrane (EC 3.1.3.4, 3.1.3.81), encoded by YDR284C [Fusarium_graminearum@Seq_3049]. PMID 22345606.
- H2O + 1-acyl-sn-glycerol 3-phosphate (16:1) -> phosphate + 1-monoglyceride (16:1) in the vacuolar membrane. lysoPA phosphatase (16:1), vacuolar membrane (EC 3.1.3.4, 3.1.3.81), encoded by YDR284C [Fusarium_graminearum@Seq_3049]. PMID 22345606.
- H2O + 1-acyl-sn-glycerol 3-phosphate (18:0) -> phosphate + 1-monoglyceride (18:0) in the vacuolar membrane. lysoPA phosphatase (18:0), vacuolar membrane (EC 3.1.3.4, 3.1.3.81), encoded by YDR284C [Fusarium_graminearum@Seq_3049]. PMID 22345606.
- H2O + 1-acyl-sn-glycerol 3-phosphate (18:1) -> phosphate + 1-monoglyceride (18:1) in the vacuolar membrane. lysoPA phosphatase (18:1), vacuolar membrane (EC 3.1.3.4, 3.1.3.81), encoded by YDR284C [Fusarium_graminearum@Seq_3049]. PMID 22345606.
- H2O + diglyceride (1-16:0, 2-18:1) -> H+ + 1-monoglyceride (16:0) + oleate in the mitochondrion. DAG lipase (1-16:0, 2-18:1), mitochondrion (EC 3.1.1.3), encoded by YDR058C [Fusarium_graminearum@Seq_4323]. PMID 22345606.
- H2O + diglyceride (1-16:1, 2-18:1) -> H+ + oleate + 1-monoglyceride (16:1) in the mitochondrion. DAG lipase (1-16:1, 2-18:1), mitochondrion (EC 3.1.1.3), encoded by YDR058C [Fusarium_graminearum@Seq_4323]. PMID 22345606.
- H2O + diglyceride (1-18:0, 2-18:1) -> H+ + oleate + 1-monoglyceride (18:0) in the mitochondrion. DAG lipase (1-18:0, 2-18:1), mitochondrion (EC 3.1.1.3), encoded by YDR058C [Fusarium_graminearum@Seq_4323]. PMID 22345606.
- H2O + diglyceride (1-18:1, 2-18:1) -> H+ + oleate + 1-monoglyceride (18:1) in the mitochondrion. DAG lipase (1-18:1, 2-18:1), mitochondrion (EC 3.1.1.3), encoded by YDR058C [Fusarium_graminearum@Seq_4323]. PMID 22345606.
- H2O + phosphatidylcholine (1-16:0, 2-16:1) -> H+ + palmitoleate + 1-acylglycerophosphocholine (16:0) in the lipid particle. PC phospholipase A2 (1-16:0, 2-16:1), lipid particle (EC 3.1.1.3), encoded by YKR089C [Fusarium_graminearum@Seq_3709]. PMID 22345606.
- H2O + phosphatidylcholine (1-16:1, 2-16:1) -> H+ + palmitoleate + 1-acylglycerophosphocholine (16:1) in the lipid particle. PC phospholipase A2 (1-16:1, 2-16:1), lipid particle (EC 3.1.1.3), encoded by YKR089C [Fusarium_graminearum@Seq_3709]. PMID 22345606.
- H2O + phosphatidylcholine (1-18:0, 2-16:1) -> H+ + palmitoleate + 1-acylglycerophosphocholine (18:0) in the lipid particle. PC phospholipase A2 (1-18:0, 2-16:1), lipid particle (EC 3.1.1.3), encoded by YKR089C [Fusarium_graminearum@Seq_3709]. PMID 22345606.
- H2O + phosphatidylcholine (1-18:1, 2-16:1) -> H+ + palmitoleate + 1-acylglycerophosphocholine (18:1) in the lipid particle. PC phospholipase A2 (1-18:1, 2-16:1), lipid particle (EC 3.1.1.3), encoded by YKR089C [Fusarium_graminearum@Seq_3709]. PMID 22345606.
- H2O + phosphatidylcholine (1-16:0, 2-18:1) -> H+ + oleate + 1-acylglycerophosphocholine (16:0) in the lipid particle. PC phospholipase A2 (1-16:0, 2-18:1), lipid particle (EC 3.1.1.3), encoded by YKR089C [Fusarium_graminearum@Seq_3709]. PMID 22345606.
- H2O + phosphatidylcholine (1-16:1, 2-18:1) -> H+ + oleate + 1-acylglycerophosphocholine (16:1) in the lipid particle. PC phospholipase A2 (1-16:1, 2-18:1), lipid particle (EC 3.1.1.3), encoded by YKR089C [Fusarium_graminearum@Seq_3709]. PMID 22345606.
- H2O + phosphatidylcholine (1-18:0, 2-18:1) -> H+ + oleate + 1-acylglycerophosphocholine (18:0) in the lipid particle. PC phospholipase A2 (1-18:0, 2-18:1), lipid particle (EC 3.1.1.3), encoded by YKR089C [Fusarium_graminearum@Seq_3709]. PMID 22345606.
- H2O + phosphatidylcholine (1-18:1, 2-18:1) -> H+ + oleate + 1-acylglycerophosphocholine (18:1) in the lipid particle. PC phospholipase A2 (1-18:1, 2-18:1), lipid particle (EC 3.1.1.3), encoded by YKR089C [Fusarium_graminearum@Seq_3709]. PMID 22345606.
- H2O + phosphatidylethanolamine (1-16:0, 2-16:1) -> H+ + palmitoleate + 1-acylglycerophosphoethanolamine (16:0) in the lipid particle. PE phospholipase A2 (1-16:0, 2-16:1), lipid particle (EC 3.1.1.3), encoded by YKR089C [Fusarium_graminearum@Seq_3709]. PMID 22345606.
- oleoyl-CoA + 1-acylglycerophosphoethanolamine (16:0) -> coenzyme A + phosphatidylethanolamine (1-16:0, 2-18:1) in the lipid particle. lysoPE (1-16:0) oleoyl-CoA acyltransferase, lipid particle (EC 3.1.1.3), encoded by YMR313C [Fusarium_graminearum@Seq_12946]. PMID 20016004.
- H2O + phosphatidylethanolamine (1-16:0, 2-18:1) -> H+ + oleate + 1-acylglycerophosphoethanolamine (16:0) in the lipid particle. PE phospholipase A2 (1-16:0, 2-18:1), lipid particle (EC 3.1.1.3), encoded by YKR089C [Fusarium_graminearum@Seq_3709]. PMID 22345606.
- H2O + phosphatidylethanolamine (1-16:1, 2-16:1) -> H+ + palmitoleate + 1-acylglycerophosphoethanolamine (16:1) in the lipid particle. PE phospholipase A2 (1-16:1, 2-16:1), lipid particle (EC 3.1.1.3), encoded by YKR089C [Fusarium_graminearum@Seq_3709]. PMID 22345606.
- oleoyl-CoA + 1-acylglycerophosphoethanolamine (16:1) -> coenzyme A + phosphatidylethanolamine (1-16:1, 2-18:1) in the lipid particle. lysoPE (1-16:1) oleoyl-CoA acyltransferase, lipid particle (EC 3.1.1.3), encoded by YMR313C [Fusarium_graminearum@Seq_12946]. PMID 20016004.
- H2O + phosphatidylethanolamine (1-16:1, 2-18:1) -> H+ + oleate + 1-acylglycerophosphoethanolamine (16:1) in the lipid particle. PE phospholipase A2 (1-16:1, 2-18:1), lipid particle (EC 3.1.1.3), encoded by YKR089C [Fusarium_graminearum@Seq_3709]. PMID 22345606.
- H2O + phosphatidylethanolamine (1-18:0, 2-16:1) -> H+ + palmitoleate + 1-acylglycerophosphoethanolamine (18:0) in the lipid particle. PE phospholipase A2 (1-18:0, 2-16:1), lipid particle (EC 3.1.1.3), encoded by YKR089C [Fusarium_graminearum@Seq_3709]. PMID 22345606.
- oleoyl-CoA + 1-acylglycerophosphoethanolamine (18:0) -> coenzyme A + phosphatidylethanolamine (1-18:0, 2-18:1) in the lipid particle. lysoPE (1-18:0) oleoyl-CoA acyltransferase, lipid particle (EC 3.1.1.3), encoded by YMR313C [Fusarium_graminearum@Seq_12946]. PMID 20016004.
- H2O + phosphatidylethanolamine (1-18:0, 2-18:1) -> H+ + oleate + 1-acylglycerophosphoethanolamine (18:0) in the lipid particle. PE phospholipase A2 (1-18:0, 2-18:1), lipid particle (EC 3.1.1.3), encoded by YKR089C [Fusarium_graminearum@Seq_3709]. PMID 22345606.
- H2O + phosphatidylethanolamine (1-18:1, 2-16:1) -> H+ + palmitoleate + 1-acylglycerophosphoethanolamine (18:1) in the lipid particle. PE phospholipase A2 (1-18:1, 2-16:1), lipid particle (EC 3.1.1.3), encoded by YKR089C [Fusarium_graminearum@Seq_3709]. PMID 22345606.
- oleoyl-CoA + 1-acylglycerophosphoethanolamine (18:1) -> coenzyme A + phosphatidylethanolamine (1-18:1, 2-18:1) in the lipid particle. lysoPE (1-18:1) oleoyl-CoA acyltransferase, lipid particle (EC 3.1.1.3), encoded by YMR313C [Fusarium_graminearum@Seq_12946]. PMID 20016004.
- H2O + phosphatidylethanolamine (1-18:1, 2-18:1) -> H+ + oleate + 1-acylglycerophosphoethanolamine (18:1) in the lipid particle. PE phospholipase A2 (1-18:1, 2-18:1), lipid particle (EC 3.1.1.3), encoded by YKR089C [Fusarium_graminearum@Seq_3709]. PMID 22345606.
- ATP + glycerol -> ADP + glycerol 3-phosphate + H+ in the cytoplasm. glycerol kinase (EC 2.7.1.30), encoded by YHL032C [Fusarium_graminearum@Seq_1635] or YHL032C [Fusarium_graminearum@Seq_6809].
- glycerol 3-phosphate + H2O -> glycerol + phosphate in the cytoplasm. glycerol-3-phosphatase (EC 3.1.3.21), encoded by YIL053W [Fusarium_graminearum@Seq_7752].
- palmitoyl-CoA + diglyceride (1-16:0, 2-16:1) -> coenzyme A + triglyceride (1-16:0, 2-16:1, 3-16:0) in the lipid particle. diacylglycerol acyltransferase (1-16:0, 2-16:1, 3-16:0), lipid particle (EC 2.3.1.20, 2.3.1.22), encoded by YOR245C [Fusarium_graminearum@Seq_7274]. PMID 22345606.
- triglyceride (1-16:0, 2-16:1, 3-16:0) + H2O -> H+ + palmitate + diglyceride (1-16:0, 2-16:1) in the lipid particle. TAG lipase (1-16:0, 2-16:1, 3-16:0), lipid particle (EC 3.1.1.-, 3.1.1.3), encoded by YBR204C [Fusarium_graminearum@Seq_4617] or YKR089C [Fusarium_graminearum@Seq_3709] or YMR313C [Fusarium_graminearum@Seq_12946] or YCR068W [Fusarium_graminearum@Seq_8341]. PMID 22345606.
- palmitoleoyl-CoA(4-) + diglyceride (1-16:0, 2-16:1) -> coenzyme A + triglyceride (1-16:0, 2-16:1, 3-16:1) in the lipid particle. diacylglycerol acyltransferase (1-16:0, 2-16:1, 3-16:1), lipid particle (EC 2.3.1.20, 2.3.1.22), encoded by YOR245C [Fusarium_graminearum@Seq_7274]. PMID 22345606.
- triglyceride (1-16:0, 2-16:1, 3-16:1) + H2O -> H+ + palmitoleate + diglyceride (1-16:0, 2-16:1) in the lipid particle. TAG lipase (1-16:0, 2-16:1, 3-16:1), lipid particle (EC 3.1.1.-, 3.1.1.3), encoded by YBR204C [Fusarium_graminearum@Seq_4617] or YKR089C [Fusarium_graminearum@Seq_3709] or YMR313C [Fusarium_graminearum@Seq_12946]. PMID 22345606.
- stearoyl-CoA + diglyceride (1-16:0, 2-16:1) -> coenzyme A + triglyceride (1-16:0, 2-16:1, 3-18:0) in the lipid particle. diacylglycerol acyltransferase (1-16:0, 2-16:1, 3-18:0), lipid particle (EC 2.3.1.20, 2.3.1.22), encoded by YOR245C [Fusarium_graminearum@Seq_7274]. PMID 22345606.
- triglyceride (1-16:0, 2-16:1, 3-18:0) + H2O -> H+ + stearate + diglyceride (1-16:0, 2-16:1) in the lipid particle. TAG lipase (1-16:0, 2-16:1, 3-18:0), lipid particle (EC 3.1.1.-, 3.1.1.3), encoded by YBR204C [Fusarium_graminearum@Seq_4617] or YKR089C [Fusarium_graminearum@Seq_3709] or YMR313C [Fusarium_graminearum@Seq_12946]. PMID 22345606.
- oleoyl-CoA + diglyceride (1-16:0, 2-16:1) -> coenzyme A + triglyceride (1-16:0, 2-16:1, 3-18:1) in the lipid particle. diacylglycerol acyltransferase (1-16:0, 2-16:1, 3-18:1), lipid particle (EC 2.3.1.20, 2.3.1.22), encoded by YOR245C [Fusarium_graminearum@Seq_7274]. PMID 22345606.
- triglyceride (1-16:0, 2-16:1, 3-18:1) + H2O -> H+ + oleate + diglyceride (1-16:0, 2-16:1) in the lipid particle. TAG lipase (1-16:0, 2-16:1, 3-18:1), lipid particle (EC 3.1.1.-, 3.1.1.3), encoded by YBR204C [Fusarium_graminearum@Seq_4617] or YKR089C [Fusarium_graminearum@Seq_3709] or YMR313C [Fusarium_graminearum@Seq_12946]. PMID 22345606.
- diglyceride (1-16:0, 2-16:1) + H2O -> H+ + palmitoleate + 1-monoglyceride (16:0) in the lipid particle. DAG lipase (1-16:0, 2-16:1), lipid particle (EC 3.1.1.3), encoded by YMR313C [Fusarium_graminearum@Seq_12946]. PMID 22345606.
- H2O + 1-monoglyceride (16:0) -> H+ + palmitate + glycerol in the lipid particle. MAG lipase (1-16:0), lipid particle (EC 3.1.1.23), encoded by YKL094W [Fusarium_graminearum@Seq_1669]. PMID 22345606.
- palmitoyl-CoA + diglyceride (1-16:0, 2-18:1) -> coenzyme A + triglyceride (1-16:0, 2-18:1, 3-16:0) in the lipid particle. diacylglycerol acyltransferase (1-16:0, 2-18:1, 3-16:0), lipid particle (EC 2.3.1.20, 2.3.1.22), encoded by YOR245C [Fusarium_graminearum@Seq_7274]. PMID 22345606.
- triglyceride (1-16:0, 2-18:1, 3-16:0) + H2O -> H+ + palmitate + diglyceride (1-16:0, 2-18:1) in the lipid particle. TAG lipase (1-16:0, 2-18:1, 3-16:0), lipid particle (EC 3.1.1.-, 3.1.1.3), encoded by YBR204C [Fusarium_graminearum@Seq_4617] or YKR089C [Fusarium_graminearum@Seq_3709] or YMR313C [Fusarium_graminearum@Seq_12946]. PMID 22345606.
- palmitoleoyl-CoA(4-) + diglyceride (1-16:0, 2-18:1) -> coenzyme A + triglyceride (1-16:0, 2-18:1, 3-16:1) in the lipid particle. diacylglycerol acyltransferase (1-16:0, 2-18:1, 3-16:1), lipid particle (EC 2.3.1.20, 2.3.1.22), encoded by YOR245C [Fusarium_graminearum@Seq_7274]. PMID 22345606.
- triglyceride (1-16:0, 2-18:1, 3-16:1) + H2O -> H+ + palmitoleate + diglyceride (1-16:0, 2-18:1) in the lipid particle. TAG lipase (1-16:0, 2-18:1, 3-16:1), lipid particle (EC 3.1.1.-, 3.1.1.3), encoded by YBR204C [Fusarium_graminearum@Seq_4617] or YKR089C [Fusarium_graminearum@Seq_3709] or YMR313C [Fusarium_graminearum@Seq_12946]. PMID 22345606.
- stearoyl-CoA + diglyceride (1-16:0, 2-18:1) -> coenzyme A + triglyceride (1-16:0, 2-18:1, 3-18:0) in the lipid particle. diacylglycerol acyltransferase (1-16:0, 2-18:1, 3-18:0), lipid particle (EC 2.3.1.20, 2.3.1.22), encoded by YOR245C [Fusarium_graminearum@Seq_7274]. PMID 22345606.
- triglyceride (1-16:0, 2-18:1, 3-18:0) + H2O -> H+ + stearate + diglyceride (1-16:0, 2-18:1) in the lipid particle. TAG lipase (1-16:0, 2-18:1, 3-18:0), lipid particle (EC 3.1.1.-, 3.1.1.3), encoded by YBR204C [Fusarium_graminearum@Seq_4617] or YKR089C [Fusarium_graminearum@Seq_3709] or YMR313C [Fusarium_graminearum@Seq_12946]. PMID 22345606.
- oleoyl-CoA + diglyceride (1-16:0, 2-18:1) -> coenzyme A + triglyceride (1-16:0, 2-18:1, 3-18:1) in the lipid particle. diacylglycerol acyltransferase (1-16:0, 2-18:1, 3-18:1), lipid particle (EC 2.3.1.20, 2.3.1.22), encoded by YOR245C [Fusarium_graminearum@Seq_7274]. PMID 22345606.
- triglyceride (1-16:0, 2-18:1, 3-18:1) + H2O -> H+ + oleate + diglyceride (1-16:0, 2-18:1) in the lipid particle. TAG lipase (1-16:0, 2-18:1, 3-18:1), lipid particle (EC 3.1.1.-, 3.1.1.3), encoded by YBR204C [Fusarium_graminearum@Seq_4617] or YKR089C [Fusarium_graminearum@Seq_3709] or YMR313C [Fusarium_graminearum@Seq_12946]. PMID 22345606.
- diglyceride (1-16:0, 2-18:1) + H2O -> H+ + oleate + 1-monoglyceride (16:0) in the lipid particle. DAG lipase (1-16:0, 2-18:1), lipid particle (EC 3.1.1.3), encoded by YMR313C [Fusarium_graminearum@Seq_12946]. PMID 22345606.
- palmitoyl-CoA + diglyceride (1-16:1, 2-16:1) -> coenzyme A + triglyceride (1-16:1, 2-16:1, 3-16:0) in the lipid particle. diacylglycerol acyltransferase (1-16:1, 2-16:1, 3-16:0), lipid particle (EC 2.3.1.20, 2.3.1.22), encoded by YOR245C [Fusarium_graminearum@Seq_7274]. PMID 22345606.
- triglyceride (1-16:1, 2-16:1, 3-16:0) + H2O -> H+ + palmitate + diglyceride (1-16:1, 2-16:1) in the lipid particle. TAG lipase (1-16:1, 2-16:1, 3-16:0), lipid particle (EC 3.1.1.-, 3.1.1.3), encoded by YBR204C [Fusarium_graminearum@Seq_4617] or YKR089C [Fusarium_graminearum@Seq_3709] or YMR313C [Fusarium_graminearum@Seq_12946]. PMID 22345606.
- palmitoleoyl-CoA(4-) + diglyceride (1-16:1, 2-16:1) -> coenzyme A + triglyceride (1-16:1, 2-16:1, 3-16:1) in the lipid particle. diacylglycerol acyltransferase (1-16:1, 2-16:1, 3-16:1), lipid particle (EC 2.3.1.20, 2.3.1.22), encoded by YOR245C [Fusarium_graminearum@Seq_7274]. PMID 22345606.
- triglyceride (1-16:1, 2-16:1, 3-16:1) + H2O -> H+ + palmitoleate + diglyceride (1-16:1, 2-16:1) in the lipid particle. TAG lipase (1-16:1, 2-16:1, 3-16:1), lipid particle (EC 3.1.1.-, 3.1.1.3), encoded by YBR204C [Fusarium_graminearum@Seq_4617] or YKR089C [Fusarium_graminearum@Seq_3709] or YMR313C [Fusarium_graminearum@Seq_12946]. PMID 22345606.
- stearoyl-CoA + diglyceride (1-16:1, 2-16:1) -> coenzyme A + triglyceride (1-16:1, 2-16:1, 3-18:0) in the lipid particle. diacylglycerol acyltransferase (1-16:1, 2-16:1, 3-18:0), lipid particle (EC 2.3.1.20, 2.3.1.22), encoded by YOR245C [Fusarium_graminearum@Seq_7274]. PMID 22345606.
- triglyceride (1-16:1, 2-16:1, 3-18:0) + H2O -> H+ + stearate + diglyceride (1-16:1, 2-16:1) in the lipid particle. TAG lipase (1-16:1, 2-16:1, 3-18:0), lipid particle (EC 3.1.1.-, 3.1.1.3), encoded by YBR204C [Fusarium_graminearum@Seq_4617] or YKR089C [Fusarium_graminearum@Seq_3709] or YMR313C [Fusarium_graminearum@Seq_12946]. PMID 22345606.
- oleoyl-CoA + diglyceride (1-16:1, 2-16:1) -> coenzyme A + triglyceride (1-16:1, 2-16:1, 3-18:1) in the lipid particle. diacylglycerol acyltransferase (1-16:1, 2-16:1, 3-18:1), lipid particle (EC 2.3.1.20, 2.3.1.22), encoded by YOR245C [Fusarium_graminearum@Seq_7274]. PMID 22345606.
- triglyceride (1-16:1, 2-16:1, 3-18:1) + H2O -> H+ + oleate + diglyceride (1-16:1, 2-16:1) in the lipid particle. TAG lipase (1-16:1, 2-16:1, 3-18:1), lipid particle (EC 3.1.1.-, 3.1.1.3), encoded by YBR204C [Fusarium_graminearum@Seq_4617] or YKR089C [Fusarium_graminearum@Seq_3709] or YMR313C [Fusarium_graminearum@Seq_12946]. PMID 22345606.
- diglyceride (1-16:1, 2-16:1) + H2O -> H+ + palmitoleate + 1-monoglyceride (16:1) in the lipid particle. DAG lipase (1-16:1, 2-16:1), lipid particle (EC 3.1.1.3), encoded by YCR068W [Fusarium_graminearum@Seq_8341] or YMR313C [Fusarium_graminearum@Seq_12946]. PMID 22345606.
- H2O + 1-monoglyceride (16:1) -> H+ + palmitoleate + glycerol in the lipid particle. MAG lipase (1-16:1), lipid particle (EC 3.1.1.23), encoded by YKL094W [Fusarium_graminearum@Seq_1669]. PMID 22345606.
- palmitoyl-CoA + diglyceride (1-16:1, 2-18:1) -> coenzyme A + triglyceride (1-16:1, 2-18:1, 3-16:0) in the lipid particle. diacylglycerol acyltransferase (1-16:1, 2-18:1, 3-16:0), lipid particle (EC 2.3.1.20, 2.3.1.22), encoded by YOR245C [Fusarium_graminearum@Seq_7274]. PMID 22345606.
- triglyceride (1-16:1, 2-18:1, 3-16:0) + H2O -> H+ + palmitate + diglyceride (1-16:1, 2-18:1) in the lipid particle. TAG lipase (1-16:1, 2-18:1, 3-16:0), lipid particle (EC 3.1.1.-, 3.1.1.3), encoded by YBR204C [Fusarium_graminearum@Seq_4617] or YKR089C [Fusarium_graminearum@Seq_3709] or YMR313C [Fusarium_graminearum@Seq_12946]. PMID 22345606.
- palmitoleoyl-CoA(4-) + diglyceride (1-16:1, 2-18:1) -> coenzyme A + triglyceride (1-16:1, 2-18:1, 3-16:1) in the lipid particle. diacylglycerol acyltransferase (1-16:1, 2-18:1, 3-16:1), lipid particle (EC 2.3.1.20, 2.3.1.22), encoded by YOR245C [Fusarium_graminearum@Seq_7274]. PMID 22345606.
- triglyceride (1-16:1, 2-18:1, 3-16:1) + H2O -> H+ + palmitoleate + diglyceride (1-16:1, 2-18:1) in the lipid particle. TAG lipase (1-16:1, 2-18:1, 3-16:1), lipid particle (EC 3.1.1.-, 3.1.1.3), encoded by YBR204C [Fusarium_graminearum@Seq_4617] or YKR089C [Fusarium_graminearum@Seq_3709] or YMR313C [Fusarium_graminearum@Seq_12946]. PMID 22345606.
- stearoyl-CoA + diglyceride (1-16:1, 2-18:1) -> coenzyme A + triglyceride (1-16:1, 2-18:1, 3-18:0) in the lipid particle. diacylglycerol acyltransferase (1-16:1, 2-18:1, 3-18:0), lipid particle (EC 2.3.1.20, 2.3.1.22), encoded by YOR245C [Fusarium_graminearum@Seq_7274]. PMID 22345606.
- triglyceride (1-16:1, 2-18:1, 3-18:0) + H2O -> H+ + stearate + diglyceride (1-16:1, 2-18:1) in the lipid particle. TAG lipase (1-16:1, 2-18:1, 3-18:0), lipid particle (EC 3.1.1.-, 3.1.1.3), encoded by YBR204C [Fusarium_graminearum@Seq_4617] or YKR089C [Fusarium_graminearum@Seq_3709] or YMR313C [Fusarium_graminearum@Seq_12946]. PMID 22345606.
- oleoyl-CoA + diglyceride (1-16:1, 2-18:1) -> coenzyme A + triglyceride (1-16:1, 2-18:1, 3-18:1) in the lipid particle. diacylglycerol acyltransferase (1-16:1, 2-18:1, 3-18:1), lipid particle (EC 2.3.1.20, 2.3.1.22), encoded by YOR245C [Fusarium_graminearum@Seq_7274]. PMID 22345606.
- triglyceride (1-16:1, 2-18:1, 3-18:1) + H2O -> H+ + oleate + diglyceride (1-16:1, 2-18:1) in the lipid particle. TAG lipase (1-16:1, 2-18:1, 3-18:1), lipid particle (EC 3.1.1.-, 3.1.1.3), encoded by YBR204C [Fusarium_graminearum@Seq_4617] or YKR089C [Fusarium_graminearum@Seq_3709] or YMR313C [Fusarium_graminearum@Seq_12946]. PMID 22345606.
- diglyceride (1-16:1, 2-18:1) + H2O -> H+ + oleate + 1-monoglyceride (16:1) in the lipid particle. DAG lipase (1-16:1, 2-18:1), lipid particle (EC 3.1.1.3), encoded by YMR313C [Fusarium_graminearum@Seq_12946]. PMID 22345606.
- palmitoyl-CoA + diglyceride (1-18:0, 2-16:1) -> coenzyme A + triglyceride (1-18:0, 2-16:1, 3-16:0) in the lipid particle. diacylglycerol acyltransferase (1-18:0, 2-16:1, 3-16:0), lipid particle (EC 2.3.1.20, 2.3.1.22), encoded by YOR245C [Fusarium_graminearum@Seq_7274]. PMID 22345606.
- triglyceride (1-18:0, 2-16:1, 3-16:0) + H2O -> H+ + palmitate + diglyceride (1-18:0, 2-16:1) in the lipid particle. TAG lipase (1-18:0, 2-16:1, 3-16:0), lipid particle (EC 3.1.1.-, 3.1.1.3), encoded by YBR204C [Fusarium_graminearum@Seq_4617] or YKR089C [Fusarium_graminearum@Seq_3709] or YMR313C [Fusarium_graminearum@Seq_12946]. PMID 22345606.
- palmitoleoyl-CoA(4-) + diglyceride (1-18:0, 2-16:1) -> coenzyme A + triglyceride (1-18:0, 2-16:1, 3-16:1) in the lipid particle. diacylglycerol acyltransferase (1-18:0, 2-16:1, 3-16:1), lipid particle (EC 2.3.1.20, 2.3.1.22), encoded by YOR245C [Fusarium_graminearum@Seq_7274]. PMID 22345606.
- triglyceride (1-18:0, 2-16:1, 3-16:1) + H2O -> H+ + palmitoleate + diglyceride (1-18:0, 2-16:1) in the lipid particle. TAG lipase (1-18:0, 2-16:1, 3-16:1), lipid particle (EC 3.1.1.-, 3.1.1.3), encoded by YBR204C [Fusarium_graminearum@Seq_4617] or YKR089C [Fusarium_graminearum@Seq_3709] or YMR313C [Fusarium_graminearum@Seq_12946]. PMID 22345606.
- stearoyl-CoA + diglyceride (1-18:0, 2-16:1) -> coenzyme A + triglyceride (1-18:0, 2-16:1, 3-18:0) in the lipid particle. diacylglycerol acyltransferase (1-18:0, 2-16:1, 3-18:0), lipid particle (EC 2.3.1.20, 2.3.1.22), encoded by YOR245C [Fusarium_graminearum@Seq_7274]. PMID 22345606.
- triglyceride (1-18:0, 2-16:1, 3-18:0) + H2O -> H+ + stearate + diglyceride (1-18:0, 2-16:1) in the lipid particle. TAG lipase (1-18:0, 2-16:1, 3-18:0), lipid particle (EC 3.1.1.-, 3.1.1.3), encoded by YBR204C [Fusarium_graminearum@Seq_4617] or YKR089C [Fusarium_graminearum@Seq_3709] or YMR313C [Fusarium_graminearum@Seq_12946]. PMID 22345606.
- oleoyl-CoA + diglyceride (1-18:0, 2-16:1) -> coenzyme A + triglyceride (1-18:0, 2-16:1, 3-18:1) in the lipid particle. diacylglycerol acyltransferase (1-18:0, 2-16:1, 3-18:1), lipid particle (EC 2.3.1.20, 2.3.1.22), encoded by YOR245C [Fusarium_graminearum@Seq_7274]. PMID 22345606.
- triglyceride (1-18:0, 2-16:1, 3-18:1) + H2O -> H+ + oleate + diglyceride (1-18:0, 2-16:1) in the lipid particle. TAG lipase (1-18:0, 2-16:1, 3-18:1), lipid particle (EC 3.1.1.-, 3.1.1.3), encoded by YBR204C [Fusarium_graminearum@Seq_4617] or YKR089C [Fusarium_graminearum@Seq_3709] or YMR313C [Fusarium_graminearum@Seq_12946]. PMID 22345606.
- diglyceride (1-18:0, 2-16:1) + H2O -> H+ + palmitoleate + 1-monoglyceride (18:0) in the lipid particle. DAG lipase (1-18:0, 2-16:1), lipid particle (EC 3.1.1.3), encoded by YMR313C [Fusarium_graminearum@Seq_12946]. PMID 22345606.
- H2O + 1-monoglyceride (18:0) -> H+ + stearate + glycerol in the lipid particle. MAG lipase (1-18:0), lipid particle (EC 3.1.1.23), encoded by YKL094W [Fusarium_graminearum@Seq_1669]. PMID 22345606.
- palmitoyl-CoA + diglyceride (1-18:0, 2-18:1) -> coenzyme A + triglyceride (1-18:0, 2-18:1, 3-16:0) in the lipid particle. diacylglycerol acyltransferase (1-18:0, 2-18:1, 3-16:0), lipid particle (EC 2.3.1.20, 2.3.1.22), encoded by YOR245C [Fusarium_graminearum@Seq_7274]. PMID 22345606.
- triglyceride (1-18:0, 2-18:1, 3-16:0) + H2O -> H+ + palmitate + diglyceride (1-18:0, 2-18:1) in the lipid particle. TAG lipase (1-18:0, 2-18:1, 3-16:0), lipid particle (EC 3.1.1.-, 3.1.1.3), encoded by YBR204C [Fusarium_graminearum@Seq_4617] or YKR089C [Fusarium_graminearum@Seq_3709] or YMR313C [Fusarium_graminearum@Seq_12946]. PMID 22345606.
- palmitoleoyl-CoA(4-) + diglyceride (1-18:0, 2-18:1) -> coenzyme A + triglyceride (1-18:0, 2-18:1, 3-16:1) in the lipid particle. diacylglycerol acyltransferase (1-18:0, 2-18:1, 3-16:1), lipid particle (EC 2.3.1.20, 2.3.1.22), encoded by YOR245C [Fusarium_graminearum@Seq_7274]. PMID 22345606.
- triglyceride (1-18:0, 2-18:1, 3-16:1) + H2O -> H+ + palmitoleate + diglyceride (1-18:0, 2-18:1) in the lipid particle. TAG lipase (1-18:0, 2-18:1, 3-16:1), lipid particle (EC 3.1.1.-, 3.1.1.3), encoded by YBR204C [Fusarium_graminearum@Seq_4617] or YKR089C [Fusarium_graminearum@Seq_3709] or YMR313C [Fusarium_graminearum@Seq_12946]. PMID 22345606.
- stearoyl-CoA + diglyceride (1-18:0, 2-18:1) -> coenzyme A + triglyceride (1-18:0, 2-18:1, 3-18:0) in the lipid particle. diacylglycerol acyltransferase (1-18:0, 2-18:1, 3-18:0), lipid particle (EC 2.3.1.20, 2.3.1.22), encoded by YOR245C [Fusarium_graminearum@Seq_7274]. PMID 22345606.
- triglyceride (1-18:0, 2-18:1, 3-18:0) + H2O -> H+ + stearate + diglyceride (1-18:0, 2-18:1) in the lipid particle. TAG lipase (1-18:0, 2-18:1, 3-18:0), lipid particle (EC 3.1.1.-, 3.1.1.3), encoded by YBR204C [Fusarium_graminearum@Seq_4617] or YKR089C [Fusarium_graminearum@Seq_3709] or YMR313C [Fusarium_graminearum@Seq_12946]. PMID 22345606.
- oleoyl-CoA + diglyceride (1-18:0, 2-18:1) -> coenzyme A + triglyceride (1-18:0, 2-18:1, 3-18:1) in the lipid particle. diacylglycerol acyltransferase (1-18:0, 2-18:1, 3-18:1), lipid particle (EC 2.3.1.20, 2.3.1.22), encoded by YOR245C [Fusarium_graminearum@Seq_7274]. PMID 22345606.
- triglyceride (1-18:0, 2-18:1, 3-18:1) + H2O -> H+ + oleate + diglyceride (1-18:0, 2-18:1) in the lipid particle. TAG lipase (1-18:0, 2-18:1, 3-18:1), lipid particle (EC 3.1.1.-, 3.1.1.3), encoded by YBR204C [Fusarium_graminearum@Seq_4617] or YKR089C [Fusarium_graminearum@Seq_3709] or YMR313C [Fusarium_graminearum@Seq_12946]. PMID 22345606.
- diglyceride (1-18:0, 2-18:1) + H2O -> H+ + oleate + 1-monoglyceride (18:0) in the lipid particle. DAG lipase (1-18:0, 2-18:1), lipid particle (EC 3.1.1.3), encoded by YMR313C [Fusarium_graminearum@Seq_12946]. PMID 22345606.
- palmitoyl-CoA + diglyceride (1-18:1, 2-16:1) -> coenzyme A + triglyceride (1-18:1, 2-16:1, 3-16:0) in the lipid particle. diacylglycerol acyltransferase (1-18:1, 2-16:1, 3-16:0), lipid particle (EC 2.3.1.20, 2.3.1.22), encoded by YOR245C [Fusarium_graminearum@Seq_7274]. PMID 22345606.
- triglyceride (1-18:1, 2-16:1, 3-16:0) + H2O -> H+ + palmitate + diglyceride (1-18:1, 2-16:1) in the lipid particle. TAG lipase (1-18:1, 2-16:1, 3-16:0), lipid particle (EC 3.1.1.-, 3.1.1.3), encoded by YBR204C [Fusarium_graminearum@Seq_4617] or YKR089C [Fusarium_graminearum@Seq_3709] or YMR313C [Fusarium_graminearum@Seq_12946]. PMID 22345606.
- palmitoleoyl-CoA(4-) + diglyceride (1-18:1, 2-16:1) -> coenzyme A + triglyceride (1-18:1, 2-16:1, 3-16:1) in the lipid particle. diacylglycerol acyltransferase (1-18:1, 2-16:1, 3-16:1), lipid particle (EC 2.3.1.20, 2.3.1.22), encoded by YOR245C [Fusarium_graminearum@Seq_7274]. PMID 22345606.
- triglyceride (1-18:1, 2-16:1, 3-16:1) + H2O -> H+ + palmitoleate + diglyceride (1-18:1, 2-16:1) in the lipid particle. TAG lipase (1-18:1, 2-16:1, 3-16:1), lipid particle (EC 3.1.1.-, 3.1.1.3), encoded by YBR204C [Fusarium_graminearum@Seq_4617] or YKR089C [Fusarium_graminearum@Seq_3709] or YMR313C [Fusarium_graminearum@Seq_12946]. PMID 22345606.
- stearoyl-CoA + diglyceride (1-18:1, 2-16:1) -> coenzyme A + triglyceride (1-18:1, 2-16:1, 3-18:0) in the lipid particle. diacylglycerol acyltransferase (1-18:1, 2-16:1, 3-18:0), lipid particle (EC 2.3.1.20, 2.3.1.22), encoded by YOR245C [Fusarium_graminearum@Seq_7274]. PMID 22345606.
- triglyceride (1-18:1, 2-16:1, 3-18:0) + H2O -> H+ + stearate + diglyceride (1-18:1, 2-16:1) in the lipid particle. TAG lipase (1-18:1, 2-16:1, 3-18:0), lipid particle (EC 3.1.1.-, 3.1.1.3), encoded by YBR204C [Fusarium_graminearum@Seq_4617] or YKR089C [Fusarium_graminearum@Seq_3709] or YMR313C [Fusarium_graminearum@Seq_12946]. PMID 22345606.
- oleoyl-CoA + diglyceride (1-18:1, 2-16:1) -> coenzyme A + triglyceride (1-18:1, 2-16:1, 3-18:1) in the lipid particle. diacylglycerol acyltransferase (1-18:1, 2-16:1, 3-18:1), lipid particle (EC 2.3.1.20, 2.3.1.22), encoded by YOR245C [Fusarium_graminearum@Seq_7274]. PMID 22345606.
- triglyceride (1-18:1, 2-16:1, 3-18:1) + H2O -> H+ + oleate + diglyceride (1-18:1, 2-16:1) in the lipid particle. TAG lipase (1-18:1, 2-16:1, 3-18:1), lipid particle (EC 3.1.1.-, 3.1.1.3), encoded by YBR204C [Fusarium_graminearum@Seq_4617] or YKR089C [Fusarium_graminearum@Seq_3709] or YMR313C [Fusarium_graminearum@Seq_12946]. PMID 22345606.
- diglyceride (1-18:1, 2-16:1) + H2O -> H+ + palmitoleate + 1-monoglyceride (18:1) in the lipid particle. DAG lipase (1-18:1, 2-16:1), lipid particle (EC 3.1.1.3), encoded by YMR313C [Fusarium_graminearum@Seq_12946]. PMID 22345606.
- H2O + 1-monoglyceride (18:1) -> H+ + oleate + glycerol in the lipid particle. MAG lipase (1-18:1), lipid particle (EC 3.1.1.23), encoded by YKL094W [Fusarium_graminearum@Seq_1669]. PMID 22345606.
- palmitoyl-CoA + diglyceride (1-18:1, 2-18:1) -> coenzyme A + triglyceride (1-18:1, 2-18:1, 3-16:0) in the lipid particle. diacylglycerol acyltransferase (1-18:1, 2-18:1, 3-16:0), lipid particle (EC 2.3.1.20, 2.3.1.22), encoded by YOR245C [Fusarium_graminearum@Seq_7274]. PMID 22345606.
- triglyceride (1-18:1, 2-18:1, 3-16:0) + H2O -> H+ + palmitate + diglyceride (1-18:1, 2-18:1) in the lipid particle. TAG lipase (1-18:1, 2-18:1, 3-16:0), lipid particle (EC 3.1.1.-, 3.1.1.3), encoded by YBR204C [Fusarium_graminearum@Seq_4617] or YKR089C [Fusarium_graminearum@Seq_3709] or YMR313C [Fusarium_graminearum@Seq_12946]. PMID 22345606.
- palmitoleoyl-CoA(4-) + diglyceride (1-18:1, 2-18:1) -> coenzyme A + triglyceride (1-18:1, 2-18:1, 3-16:1) in the lipid particle. diacylglycerol acyltransferase (1-18:1, 2-18:1, 3-16:1), lipid particle (EC 2.3.1.20, 2.3.1.22), encoded by YOR245C [Fusarium_graminearum@Seq_7274]. PMID 22345606.
- triglyceride (1-18:1, 2-18:1, 3-16:1) + H2O -> H+ + palmitoleate + diglyceride (1-18:1, 2-18:1) in the lipid particle. TAG lipase (1-18:1, 2-18:1, 3-16:1), lipid particle (EC 3.1.1.-, 3.1.1.3), encoded by YBR204C [Fusarium_graminearum@Seq_4617] or YKR089C [Fusarium_graminearum@Seq_3709] or YMR313C [Fusarium_graminearum@Seq_12946]. PMID 22345606.
- stearoyl-CoA + diglyceride (1-18:1, 2-18:1) -> coenzyme A + triglyceride (1-18:1, 2-18:1, 3-18:0) in the lipid particle. diacylglycerol acyltransferase (1-18:1, 2-18:1, 3-18:0), lipid particle (EC 2.3.1.20, 2.3.1.22), encoded by YOR245C [Fusarium_graminearum@Seq_7274]. PMID 22345606.
- triglyceride (1-18:1, 2-18:1, 3-18:0) + H2O -> H+ + stearate + diglyceride (1-18:1, 2-18:1) in the lipid particle. TAG lipase (1-18:1, 2-18:1, 3-18:0), lipid particle (EC 3.1.1.-, 3.1.1.3), encoded by YBR204C [Fusarium_graminearum@Seq_4617] or YKR089C [Fusarium_graminearum@Seq_3709] or YMR313C [Fusarium_graminearum@Seq_12946]. PMID 22345606.
- oleoyl-CoA + diglyceride (1-18:1, 2-18:1) -> coenzyme A + triglyceride (1-18:1, 2-18:1, 3-18:1) in the lipid particle. diacylglycerol acyltransferase (1-18:1, 2-18:1, 3-18:1), lipid particle (EC 2.3.1.20, 2.3.1.22), encoded by YOR245C [Fusarium_graminearum@Seq_7274]. PMID 22345606.
- triglyceride (1-18:1, 2-18:1, 3-18:1) + H2O -> H+ + oleate + diglyceride (1-18:1, 2-18:1) in the lipid particle. TAG lipase (1-18:1, 2-18:1, 3-18:1), lipid particle (EC 3.1.1.-, 3.1.1.3), encoded by YBR204C [Fusarium_graminearum@Seq_4617] or YKR089C [Fusarium_graminearum@Seq_3709] or YMR313C [Fusarium_graminearum@Seq_12946]. PMID 22345606.
- diglyceride (1-18:1, 2-18:1) + H2O -> H+ + oleate + 1-monoglyceride (18:1) in the lipid particle. DAG lipase (1-18:1, 2-18:1), lipid particle (EC 3.1.1.3), encoded by YMR313C [Fusarium_graminearum@Seq_12946]. PMID 22345606.